Cardiolipin Biosynthesis CL(a-13:0/i-20:0/i-20:0/i-14:0)[rac] (PW555238)

Organism: Mus musculus
Category: Metabolic
Propagated by homology from PW499212

Summary:
Cardiolipin (CL) is an important component of the inner mitochondrial membrane where it constitutes about 20% of the total lipid composition. It is essential for the optimal function of numerous enzymes that are involved in mitochondrial energy metabolism (Wikipedia). Cardiolipin biosynthesis occurs mainly in the mitochondria, but there also exists an alternative synthesis route for CDP-diacylglycerol that takes place in the endoplasmic reticulum. This second route may supplement this pathway. All membrane-localized enzymes are coloured dark green in the image. First, dihydroxyacetone phosphate (or glycerone phosphate) from glycolysis is used by the cytosolic enzyme glycerol-3-phosphate dehydrogenase [NAD(+)] to synthesize sn-glycerol 3-phosphate. Second, the mitochondrial outer membrane enzyme glycerol-3-phosphate acyltransferase esterifies an acyl-group to the sn-1 position of sn-glycerol 3-phosphate to form 1-acyl-sn-glycerol 3-phosphate (lysophosphatidic acid or LPA). Third, the enzyme 1-acyl-sn-glycerol-3-phosphate acyltransferase converts LPA into phosphatidic acid (PA or 1,2-diacyl-sn-glycerol 3-phosphate) by esterifying an acyl-group to the sn-2 position of the glycerol backbone. PA is then transferred to the inner mitochondrial membrane to continue cardiolipin synthesis. Fourth, magnesium-dependent phosphatidate cytidylyltransferase catalyzes the conversion of PA into CDP-diacylglycerol. Fifth, CDP-diacylglycerol--glycerol-3-phosphate 3-phosphatidyltransferase synthesizes phosphatidylglycerophosphate (PGP). Sixth, phosphatidylglycerophosphatase and protein-tyrosine phosphatase dephosphorylates PGP to form phosphatidylglycerol (PG). Last, cardiolipin synthase catalyzes the synthesis of cardiolipin by transferring a phosphatidyl group from a second CDP-diacylglycerol to PG. It requires a divalent metal cation cofactor.

Proteins:
Glycerol-3-phosphate dehydrogenase [NAD(+)], cytoplasmic (Gpd1, P13707); Glycerol-3-phosphate dehydrogenase [NAD(+)], cytoplasmic (Gpd1, Q5DTS5); 1-Acyl-sn-glycerol-3-phosphate acyltransferase epsilon (Agpat5, Q9D1E8); 1-acyl-sn-glycerol-3-phosphate acyltransferase epsilon (Agpat5, Q8CGN6); Phosphatidate cytidylyltransferase 2 (Cds2, Q99L43); Phosphatidate cytidylyltransferase 2 (Cds2, Q6NSU1); CDP-diacylglycerol--glycerol-3-phosphate 3-phosphatidyltransferase, mitochondrial (Pgs1, Q8BHF7); CDP-diacylglycerol--glycerol-3-phosphate 3-phosphatidyltransferase, mitochondrial (Pgs1, Q8R4R7); Phosphatidylglycerophosphatase and protein-tyrosine phosphatase 1 (Ptpmt1, Q66GT5); Phosphatidylglycerophosphatase and protein-tyrosine phosphatase 1 (Ptpmt1, Q9D622); Glycerol-3-phosphate acyltransferase; Cardiolipin synthase

Genes in the diagram:
Gpam, Crls1

Metabolites:
Anteisotridecanoyl-CoA; CDP-DG(a-13:0/i-20:0); CDP-DG(i-20:0/i-14:0); Coenzyme A; Cytidine monophosphate; Cytidine triphosphate; Dihydroxyacetone phosphate; Glycerol 3-phosphate; Hydrogen Ion; Isoeicosanoyl-CoA; LysoPA(a-13:0/0:0); NAD; NADH; PA(a-13:0/i-20:0); PG(16:0/16:0); PGP(a-13:0/i-20:0); Phosphate; Pyrophosphate; Water

Reactions among these elements:
1. Dihydroxyacetone phosphate + NADH => Glycerol 3-phosphate + NAD; enzyme: Glycerol-3-phosphate dehydrogenase [NAD(+)], cytoplasmic (Gpd1)
2. Anteisotridecanoyl-CoA + Glycerol 3-phosphate => Coenzyme A + LysoPA(a-13:0/0:0); enzyme: Glycerol-3-phosphate acyltransferase
3. LysoPA(a-13:0/0:0) + Isoeicosanoyl-CoA => PA(a-13:0/i-20:0) + Coenzyme A; enzyme: 1-Acyl-sn-glycerol-3-phosphate acyltransferase epsilon
4. Cytidine triphosphate + PA(a-13:0/i-20:0) => Pyrophosphate + CDP-DG(a-13:0/i-20:0); enzyme: Phosphatidate cytidylyltransferase 2
5. CDP-DG(a-13:0/i-20:0) + Glycerol 3-phosphate => PGP(a-13:0/i-20:0) + Cytidine monophosphate; enzyme: CDP-diacylglycerol--glycerol-3-phosphate 3-phosphatidyltransferase, mitochondrial